Path2Models BMID000000141449: Polyketide sugar unit biosynthesis
Organism: Thioalkalivibrio sp. (strain HL-EbGR7)
4 reactions and 9 genes.
The model assigns no subsystems; reactions are grouped by the KEGG pathway of their KEGG reaction, so a group may be only a fragment of its pathway. Arrows are two-way because the pipeline did not curate directions.

1. dTDP-6-deoxy-L-talose:NADP+ 4-oxidoreductase, EC 1.1.1.133, 1.1.1.134
   H(+) + dTDP-4-dehydro-6-deoxy-L-mannose(2-) + NADPH <=> NADP(+) + dTDP-6-deoxy-beta-L-mannose  (intracellular)
   Genes: Tgr7_2344 or MetaCyc_GH5B_2382_MONOMER

2. dTDP-4-dehydro-6-deoxy-D-glucose 3,5-epimerase, EC 5.1.3.13
   dTDP-4-dehydro-6-deoxy-L-mannose(2-) <=> dTDP-4-dehydro-6-deoxy-alpha-D-glucose  (intracellular)
   Genes: Tgr7_2343 or MetaCyc_GH5B_1329_MONOMER or MetaCyc_GH5B_2381_MONOMER

3. dTDPglucose 4,6-hydro-lyase, EC 4.2.1.46
   H2O + dTDP-4-dehydro-6-deoxy-alpha-D-glucose <=> dTDP-alpha-D-glucose  (intracellular)
   Genes: Tgr7_2106 or MetaCyc_GH5B_2138_MONOMER

4. dTTP:alpha-D-glucose-1-phosphate thymidylyltransferase, EC 2.7.7.24, 2.7.7.33
   H(+) + diphosphate(3-) + dTDP-alpha-D-glucose <=> H(+) + dTTP(3-) + alpha-D-glucose 1-phosphate(2-)  (intracellular)
   Genes: Tgr7_2342 or MetaCyc_GH5B_2380_MONOMER